One subsystem of SRR9274656.asm1 (Gibbons-Lab/2021_microbiome_course_data), a genome-scale metabolic model of an organism or community that the file does not name: 25 reactions and 19 genes.
The model file names no subsystems; reactions are grouped by the subsystem or pathway that their identifiers have in BiGG, VMH, KEGG or MetaCyc, so a group may be only a fragment of its pathway.

1. Acireductone dioxygenase, EC 1.13.11.54
   1,2-Dihydroxy-5-(methylthio)pent-1-en-3-one + O2 => 4-Methylthio-2-oxobutanoate + Formate + H+  (cytosol)

2. Methionine transaminase, EC 2.6.1.5, 2.6.1.57
   4-Methylthio-2-oxobutanoate + L-Glutamate <=> 2-Oxoglutarate + H+ + L-Methionine  (cytosol)
   Genes: k141_30_577

3. Methionine adenosyltransferase, EC 2.5.1.6
   ATP + H2O + L-Methionine => S-Adenosyl-L-methionine + Phosphate + Diphosphate  (cytosol)
   Genes: k141_45_12 or (k141_28_448 and k141_45_12)

4. Homocysteine S-methyltransferase, EC 2.1.1.10
   S-Adenosyl-L-methionine + L-Homocysteine => S-Adenosyl-L-homocysteine + H+ + L-Methionine  (cytosol)
   Genes: k141_30_359 or k141_36_36

5. S-adenosylhomocysteine nucleosidase, EC 3.2.2.9
   S-Adenosyl-L-homocysteine + H2O => Adenine + S-Ribosyl-L-homocysteine  (cytosol)
   Genes: k141_30_144 or k141_30_366

6. S-ribosylhomocysteine cleavage enzyme, EC 4.4.1.21
   S-Ribosyl-L-homocysteine => 4,5-dihydroxy-2,3-pentanedione + L-Homocysteine  (cytosol)
   Genes: k141_30_145

7. Adenosylhomocysteinase, EC 3.3.1.1
   S-Adenosyl-L-homocysteine + H2O <=> Adenosine + L-Homocysteine  (cytosol)

8. Cystathionine beta synthase, EC 4.2.1.22
   L-Homocysteine + L-Serine => L-Cystathionine + H2O  (cytosol)
   Genes: k141_19_192

9. Cystathionine g lyase, EC 4.4.1.1
   L-Cystathionine + H2O => 2-Oxobutanoate + L-Cysteine + Ammonium  (cytosol)
   Genes: k141_41_5

10. Metb1 (rev), EC 2.5.1.48
   O Acetyl L homoserine + L-Cysteine <=> Acetate + L-Cystathionine + H+  (cytosol)
   Genes: k141_41_5

11. HCYSS2
   Acetate + H+ + L-Homocysteine + Sulfite + Oxidized thioredoxin => O Acetyl L homoserine + Reduced thioredoxin + Thiosulfate  (cytosol)
   Genes: k141_41_5

12. O acetylhomoserine  thiol  lyase, EC 2.5.1.49
   O Acetyl L homoserine + Methanethiol => Acetate + H+ + L-Methionine  (cytosol)
   Genes: k141_41_5 or (k141_19_192 and k141_20_223)

13. Methionine g lyase, EC 4.4.1.11
   H2O + L-Methionine => 2-Oxobutanoate + Methanethiol + Ammonium  (cytosol)
   Genes: k141_20_223 or k141_41_5

14. MS_1
   L-Homocysteine + 5 Methyltetrahydropteroyltri L glutamate C25H36N8O12 <=> Tetrahydropteroyltri L glutamate C24H34N8O12 + L-Methionine  (cytosol)
   Genes: k141_28_441

15. O acetylhomoserine  thiol  lyase, EC 2.5.1.49
   O Acetyl L homoserine + Hydrogen sulfide => Acetate + H+ + L-Homocysteine  (cytosol)
   Genes: k141_20_223 or k141_41_5

16. Methionine synthase, EC 2.1.1.13
   5-Methyltetrahydrofolate + L-Homocysteine => H+ + L-Methionine + 5,6,7,8-Tetrahydrofolate  (cytosol)
   Genes: k141_36_36 or k141_41_117

17. O succinylhomoserine lyase  H2S, EC 2.5.1.-, 2.5.1.48
   Hydrogen sulfide + O-Succinyl-L-homoserine <=> L-Homocysteine + Succinate + H+  (cytosol)
   Genes: k141_20_223 or k141_41_5

18. O-succinylhomoserine lyase (H2S), EC 2.5.1.-, 2.5.1.48
   Hydrogen sulfide + O-Succinyl-L-homoserine <=> H+ + L-Homocysteine + Succinate  (cytosol)
   Genes: k141_41_5

19. L-methionine-S-oxide reductase, EC 1.8.4.13, 1.8.4.14
   L-Methionine Sulfoxide + Reduced thioredoxin => H2O + L-Methionine + Oxidized thioredoxin  (cytosol)
   Genes: k141_25_15 or k141_34_106 or (k141_25_15 and k141_34_106) or (k141_25_15 and k141_6_93) or (k141_34_106 and k141_41_107) or (k141_41_107 and k141_6_93)

20. L-methionine-R-sulfoxide reductase, EC 1.8.4.14
   L-methionine-R-sulfoxide + Reduced thioredoxin => H2O + L-Methionine + Oxidized thioredoxin  (cytosol)
   Genes: k141_25_15 or k141_34_106 or (k141_25_15 and k141_34_106) or (k141_25_15 and k141_6_93) or (k141_34_106 and k141_41_107) or (k141_41_107 and k141_6_93)

21. Cystathionine b-lyase, EC 4.4.1.8
   L-Cystathionine + H2O => L-Homocysteine + Ammonium + Pyruvate  (cytosol)
   Genes: k141_41_5 or k141_6_19

22. O-succinylhomoserine lyase (L-cysteine), EC 2.5.1.48
   L-Cysteine + O-Succinyl-L-homoserine => L-Cystathionine + H+ + Succinate  (cytosol)
   Genes: k141_20_223 or k141_41_5

23. Homoserine O trans acetylase, EC 2.3.1.31
   Acetyl-CoA + L-Homoserine => O Acetyl L homoserine + CoA  (cytosol)
   Genes: k141_35_68 or k141_41_5

24. Homoserine O-succinyltransferase, EC 2.3.1.46
   L-Homoserine + Succinyl-CoA => CoA + O-Succinyl-L-homoserine  (cytosol)
   Genes: k141_35_68

25. O succinylhomoserine lyase  elimination   reversible, EC 2.5.1.48, 4.2.99.9
   H2O + O-Succinyl-L-homoserine => 2-Oxobutanoate + H+ + Ammonium + Succinate  (cytosol)
   Genes: k141_20_223 or k141_41_5

Genes: k141_30_144, k141_30_366, k141_41_5, k141_19_192, k141_20_223, k141_30_577, k141_6_19, k141_30_359, k141_36_36, k141_35_68, k141_45_12, k141_28_448, k141_41_117, k141_25_15, k141_34_106, k141_6_93, k141_41_107, k141_28_441, k141_30_145

Subsystem: Methionine Metabolism